AGORA2 Salmonella enterica subsp enterica serovar Paratyphi B str SPB7: Exchange/demand reaction
Organism: Salmonella enterica subsp enterica serovar Paratyphi B str SPB7
233 reactions and 112 genes.

1. Demand for ATP, Cytosolic
   ATP + H2O => ADP + H+ + phosphate  (cytosol)

2. DNA replication
   => DNA replication  (cytosol)
   Genes: SPAB_RS20645 and SPAB_RS02180 and SPAB_RS06235 and unknown genes and (SPAB_RS19395 or WP_000059093.1) and SPAB_RS16090 and (SPAB_RS19380 or WP_000072047.1) and SPAB_RS16125 and SPAB_RS19935 and unknown gene and SPAB_RS12600 and SPAB_RS11830 and (SPAB_RS21355 or SPAB_RS21770) and unknown gene and SPAB_RS01195 and SPAB_RS19390 and unknown gene and (WP_000918865.1 or SPAB_RS16270 or WP_000700971.1) and unknown genes and SPAB_RS09445 and (WP_001281271.1 or SPAB_RS02975)

3. Protein biosynthesis
   => Protein biosynthesis  (cytosol)
   Genes: SPAB_RS22565 and unknown gene and SPAB_RS20910 and SPAB_RS02245 and SPAB_RS00215 and SPAB_RS08180 and SPAB_RS22575 and SPAB_RS17345 and SPAB_RS14315 and SPAB_RS20920 and SPAB_RS03570 and SPAB_RS13830 and (WP_001285165.1 or SPAB_RS17270) and SPAB_RS05240 and SPAB_RS17375 and SPAB_RS00230 and SPAB_RS10205 and SPAB_RS18835 and unknown gene and SPAB_RS17475 and SPAB_RS01220 and SPAB_RS17435 and SPAB_RS05200 and SPAB_RS17350 and SPAB_RS13845 and SPAB_RS17425 and SPAB_RS16745 and SPAB_RS09495 and SPAB_RS11820 and SPAB_RS16945 and SPAB_RS17470 and SPAB_RS17360 and SPAB_RS18830 and SPAB_RS17430 and SPAB_RS01705 and SPAB_RS08170 and SPAB_RS17325 and SPAB_RS07600 and SPAB_RS15405 and SPAB_RS17385 and (SPAB_RS17635 or SPAB_RS23145) and SPAB_RS17355 and SPAB_RS08155 and SPAB_RS01120 and unknown gene and SPAB_RS17340 and SPAB_RS18465 and SPAB_RS22580 and (SPAB_RS12670 or SPAB_RS17330) and SPAB_RS08165 and unknown gene and SPAB_RS17420 and SPAB_RS17390 and SPAB_RS12340 and SPAB_RS22985 and SPAB_RS08160 and SPAB_RS16635 and SPAB_RS17395 and SPAB_RS17370 and SPAB_RS17405 and (SPAB_RS20650 or SPAB_RS12675) and SPAB_RS17365 and SPAB_RS16265 and SPAB_RS17415 and SPAB_RS19400 and SPAB_RS17440 and SPAB_RS18470 and SPAB_RS17380 and SPAB_RS17305 and SPAB_RS17410 and SPAB_RS16740 and SPAB_RS20915 and SPAB_RS17315 and SPAB_RS17400 and SPAB_RS16950 and SPAB_RS10390 and SPAB_RS17320

4. RNA transcription
   => RNA transcription  (cytosol)
   Genes: (SPAB_RS16275 or WP_001120159.1) and unknown gene and SPAB_RS01410 and (WP_001031038.1 or SPAB_RS16655) and SPAB_RS02435 and (WP_000239725.1 or SPAB_RS19405) and SPAB_RS17310 and SPAB_RS20925 and unknown gene and SPAB_RS16240 and SPAB_RS13835 and unknown gene and SPAB_RS20930

Boundary reactions, cytosol, leaves the system: 4-Hydroxy-benzyl alcohol; 5-deoxyribose; 5-Methylthio-D-ribose; S-Adenosyl-4-methylthio-2-oxobutanoate; Hydroquinone; Sodium; Biotin; 5-Deoxyadenosine; [ThiS protein].

Boundary reactions, cytosol, both ways: 4,5-dihydroxy-2,3-pentanedione; Produced biomass; Peptidoglycan polymer (n-1 subunits); 5,6-Dimethylbenzimidazole; Sulfur; Thiocarboxy-[ThiS protein].

Boundary reactions, extracellular space, both ways: (S)-propane-1,2-diol; 1,5-Diaminopentane; 2-Dehydro-3-deoxy-D-gluconate; 2-Demethylmenaquinone 8; (3,4-dihydroxyphenyl)acetate; L-dopa; 3-Hydroxyphenylacetate; 4-Aminobutanoate; (4-hydroxyphenyl)acetaldehyde; 5-Aminosalicylic Acid (Mesalamine); 5-Fluorouracil; 5-Methylthioadenosine; 7-Aminoclonazepam; chenodeoxycholate; Acetate; N-Acetyl-5-Aminosalicylic Acid; Acetaldehyde; N-acetyl-D-glucosamine; N-Acetylisoniazid; N-acetylneuraminate; Adenosine; Adenosylcobalamin; 2-Oxoglutarate; D-alanine; L-alanine; L-alanyl-L-aspartate; L-alanyl-L-glutamine; L-alanyl-L-glutamate; L-alanylglycine; L-alanyl-L-histidine; L-alanyl-L-leucine; L-alanyl-L-threonine; Allantoin; 7-Amino Nitrozepam; D-Arabinose; L-arabinose; Arabinotriose; Arbutin; L-arginine; arsenite; arsenate; L-aspartate; (R)-3-hydroxybutyrate; benzoate; Benzamide; calcium(2+); Cob(I)alamin; Cob(II)alamin; Cadmium; L-cysteinylglycine; Chloramphenicol; Cholate; Citrate; Chloride; Carbon dioxide; Co2+; L-Carnitine; cytosine; crotonobetaine; Cu2+; L-cysteine; Cytidine; Clonazepam; 2-deoxyadenosine; deoxycholic acid; Deoxycytidine; Gemcitabine; 2,2-Difluorodeoxyuridine; glycochenodeoxycholate; Deoxyguanosine; 5,6-Dihydro-5-fluorouracil; Deoxyinosine; Dimethyl sulfide; Dimethyl sulfoxide; Dopamine; 2-deoxy-D-ribose; Deoxyuridine; Ethanolamine; Ethanol; 5-Fluorocytosine; Fe2+; Fe3+; Ferrichrome; Formate; D-Fructose; L-Fucose 1-phosphate; L-fucose; Fumarate; D-Glucose 6-phosphate; D-Galactose; D-Galactarate; D-Galactonate; galactitol; D-Galacturonate; D-Glucosamine; gamma-butyrobetaine; glycolaldehyde; glycocholate; D-glucose; D-gluconate; D-glucarate(2-); D-glucuronate; L-glutamine; L-glutamate; Glycine; Glycyl-L-asparagine; Glycyl-L-aspartate; glycine betaine; Glycerol; Glycerol 3-phosphate; Gly-Cys; Glycyl-L-glutamine; Glycyl-L-glutamate; Glycylleucine; Glycyl-L-methionine; Glycylphenylalanine; Glycylproline; Glycyl-L-tyrosine; Guanosine; proton; Water; Hydrogen sulfide; Hexadecanoate (n-C16:0); Hg2+; L-histidine; Hypoxanthine; L-Idonate; L-isoleucine; myo-inositol; Inosine; Isoniazid; potassium; D-lactate; L-lactate; L-leucine; L-lysine; L-malate; Maltose; Maltohexaose; maltotriose; D-Mannose; D-Mannose 6-phosphate; mannotriose (beta-1,4); Melibiose; methanol; D-Methionine; L-methionine; L-methionyl-L-alanine; L-methionine-R-sulfoxide; L-Methionine Sulfoxide.

Boundary reactions, extracellular space, both ways: magnesium; Mn2+; D-Mannitol; Menaquinone 8; Sodium; Nitrosochloramphenicol; Ammonium; nickel; NMN; Nitrite; Nitrate; Nitrazepam, Benzalin, Neozepam; O2; Oxaloacetate; octadecanoate (n-C18:0); Ornithine; oxalate(2-); Lead; p-Cresol; L-phenylalanine; Protoheme; hydrogenphosphate; Pimelate; (R)-Pantothenate; Propionate; Diphosphate; Phenylpropanoate; L-proline; Putrescine; Pyruvate; D-ribose; L-Rhamnose; Salicin; D-glucitol; selenate; selenite; D-serine; L-serine; Siroheme; sulfate; Spermidine; Succinate; Sucrose; Taurine; taurocholate; taurochenodeoxycholate; Taurodeoxycholic acid; Thiamin; L-threonine; Thymidine; trimethylamine; Trimethylamine N-oxide; Trehalose; L-tryptophan; thiosulfate(2-); tetradecanoate (n-C14:0); L-tyrosine; uracil; Uridine; L-valine; Xanthine; xanthosine; aldehydo-D-xylose; Zinc.

Genes: SPAB_RS20645, SPAB_RS02180, SPAB_RS06235, SPAB_RS19395, WP_000059093.1, SPAB_RS16090, SPAB_RS19380, WP_000072047.1, SPAB_RS16125, SPAB_RS19935, SPAB_RS12600, SPAB_RS11830, SPAB_RS21355, SPAB_RS21770, SPAB_RS01195, SPAB_RS19390, WP_000918865.1, SPAB_RS16270, WP_000700971.1, SPAB_RS09445, WP_001281271.1, SPAB_RS02975, SPAB_RS22565, SPAB_RS20910, SPAB_RS02245, SPAB_RS00215, SPAB_RS08180, SPAB_RS22575, SPAB_RS17345, SPAB_RS14315, SPAB_RS20920, SPAB_RS03570, SPAB_RS13830, WP_001285165.1, SPAB_RS17270, SPAB_RS05240, SPAB_RS17375, SPAB_RS00230, SPAB_RS10205, SPAB_RS18835, SPAB_RS17475, SPAB_RS01220, SPAB_RS17435, SPAB_RS05200, SPAB_RS17350, SPAB_RS13845, SPAB_RS17425, SPAB_RS16745, SPAB_RS09495, SPAB_RS11820, SPAB_RS16945, SPAB_RS17470, SPAB_RS17360, SPAB_RS18830, SPAB_RS17430, SPAB_RS01705, SPAB_RS08170, SPAB_RS17325, SPAB_RS07600, SPAB_RS15405, SPAB_RS17385, SPAB_RS17635, SPAB_RS23145, SPAB_RS17355, SPAB_RS08155, SPAB_RS01120, SPAB_RS17340, SPAB_RS18465, SPAB_RS22580, SPAB_RS12670, SPAB_RS17330, SPAB_RS08165, SPAB_RS17420, SPAB_RS17390, SPAB_RS12340, SPAB_RS22985, SPAB_RS08160, SPAB_RS16635, SPAB_RS17395, SPAB_RS17370, SPAB_RS17405, SPAB_RS20650, SPAB_RS12675, SPAB_RS17365, SPAB_RS16265, SPAB_RS17415, SPAB_RS19400, SPAB_RS17440, SPAB_RS18470, SPAB_RS17380, SPAB_RS17305, SPAB_RS17410, SPAB_RS16740, SPAB_RS20915, SPAB_RS17315, SPAB_RS17400, SPAB_RS16950, SPAB_RS10390, SPAB_RS17320, SPAB_RS16275, WP_001120159.1, SPAB_RS01410, WP_001031038.1, SPAB_RS16655, SPAB_RS02435, WP_000239725.1, SPAB_RS19405, SPAB_RS17310, SPAB_RS20925, SPAB_RS16240, SPAB_RS13835, SPAB_RS20930